One subsystem of SRR9206313.asm1 (Gibbons-Lab/2021_microbiome_course_data), a genome-scale metabolic model of an organism or community that the file does not name: 11 reactions and 7 genes.
The model file names no subsystems; reactions are grouped by the subsystem or pathway that their identifiers have in BiGG, VMH, KEGG or MetaCyc, so a group may be only a fragment of its pathway.

- (S)-3-Methyl-2-oxopentanoate + H+ + Lipoamide -> S-(2-Methylbutanoyl)-dihydrolipoamide + CO2 in the cytosol. 3-Methyl-2-oxopentanoate:lipoamide oxidoreductase(decarboxylating and acceptor-2-methylpropanoylating) (EC 1.2.4.4), encoded by k141_32_30. MetaNetX MNXR94911.
- S-(2-Methylbutanoyl)-dihydrolipoamide + CoA <-> 2-Methylbutanoyl-CoA + Dihydrolipoamide in the cytosol. S-2-methylbutanoyl-CoA enzyme N6-dihydrolipoyllysine, encoded by k141_32_29.
- Dihydrolipoamide + Isobutyryl-CoA <-> S-(2-Methylpropanoyl)-dihydrolipoamide + CoA + H+ in the cytosol. 2-methylpropanoyl-CoA enzyme N6-dihydrolipoyllysine, encoded by k141_32_29.
- Dihydroxyacetone phosphate + H2O -> Dihydroxyacetone + Phosphate in the cytosol. Alkaline phosphatase, encoded by k141_130_44.
- 3-Methyl-2-oxobutanoate + Lipoamide -> S-(2-Methylpropanoyl)-dihydrolipoamide + CO2 in the cytosol. BKDA2, encoded by k141_32_30.
- ATP + (R)-Glycerate -> 3-Phospho-D-glycerate + ADP + H+ in the cytosol. Glycerate kinase, encoded by k141_47_73.
- Sn-Glycero-3-phosphocholine + H2O -> Choline + Glycerol 3-phosphate + H+ in the extracellular space. Glycerophosphodiester phosphodiesterase (Glycerophosphocholine), encoded by k141_25_10 or k141_99_157.
- Glycerophosphoglycerol + H2O -> Glycerol 3-phosphate + Glycerol + H+ in the extracellular space. Glycerophosphodiester phosphodiesterase (Glycerophosphoethanolamine), encoded by k141_25_10 or k141_99_157.
- Glycerophosphoserine + H2O -> Glycerol 3-phosphate + H+ + L-Serine in the extracellular space. Glycerophosphodiester phosphodiesterase (Glycerophosphoserine), encoded by k141_25_10 or k141_99_157.
- Glycerophosphoglycerol [extracellular space] + H2O [cytosol] -> Glycerol 3-phosphate [cytosol] + Glycerol [cytosol] + H+ [cytosol]. Glycerophosphodiester phosphodiesterase (Glycerophosphoglycerol), encoded by k141_25_10 or k141_99_157.
- H2O + NAD+ <-> AMP + NMN + 2 H+ in the cytosol. NAD diphosphatase, peroxisomal, encoded by k141_96_350.

Genes: k141_32_30, k141_130_44, k141_32_29, k141_47_73, k141_25_10, k141_99_157, k141_96_350

Subsystem: Lipid Metabolism